Inositol phosphate metabolism in Paenibacillus daejeonensis DSM 15491
Subsystem of AGORA 1.03 Paenibacillus daejeonensis DSM 15491, a genome-scale metabolic model of Paenibacillus daejeonensis DSM 15491. It holds 9 reactions and 16 genes.

reaction | equation | compartment | EC | gene rule | PMID
Myo-Inositol 1-Phosphatase | H2O + 1D-myo-inositol 1-phosphate(2-) => myo-inositol + phosphate | cytosol | 3.1.3.25 | g.29647.CDS.3183 or g.29647.CDS.1140 | -
inositol 2 dehydrogenase | myo-inositol + NAD+ => 2-Inosose + H+ + NADH | cytosol | 1.1.1.18 | g.29647.CDS.4874 or g.29647.CDS.1295 or g.29647.CDS.2181 or g.29647.CDS.3535 or g.29647.CDS.3521 or g.29647.CDS.3022 or g.29647.CDS.2278 | -
2-Inosose dehydratase | 2-Inosose => D-2,3-Diketo 4-deoxy-epi-inositol + H2O | cytosol | 4.2.1.44 | g.29647.CDS.5581 or g.29647.CDS.2525 or g.29647.CDS.1941 or g.29647.CDS.2382 | -
D-2,3-Diketo 4-deoxy-epi-inositol dehydratase | D-2,3-Diketo 4-deoxy-epi-inositol + H2O => 2-deoxy-5-keto-D-gluconic acid + H+ | cytosol | 3.7.1 | g.29647.CDS.5408 | -
5-deoxy-glucuronate isomerase (EC 5.3.1.-) | 5-Deoxy glucuronic acid <=> 2-deoxy-5-keto-D-gluconic acid | cytosol | - | g.29647.CDS.5238 | -
2-Deoxy-5-Keto-D-gluconate kinase | ATP + 2-deoxy-5-keto-D-gluconic acid => ADP + 6-phosphonato-5-dehydro-2-deoxy-D-gluconate(3-) + H+ | cytosol | 2.7.1.92 | g.29647.CDS.5389 and g.29647.CDS.5238 | -
D-2,3-Dikety 4-deoxy-epi-inisitol dehydratase | D-2,3-Diketo 4-deoxy-epi-inositol + H2O => 5-Deoxy glucuronic acid + H+ | cytosol | - | g.29647.CDS.5408 | -
Myo-Inositol 3-Phosphatase | H2O + 1D-myo-inositol 3-phosphate(2-) => myo-inositol + phosphate | cytosol | 3.1.3.25 | g.29647.CDS.1140 or g.29647.CDS.3183 | -
Myo-Inositol 4-Phosphatase | H2O + 1D-myo-inositol 4-phosphate(2-) => myo-inositol + phosphate | cytosol | 3.1.3.25 | g.29647.CDS.3183 or g.29647.CDS.1140 | -